blankName (saracardoso/Metabolic_Models): Amino sugar and nucleotide sugar metabolism
Organism: Homo sapiens
32 reactions and 31 genes.

- 2 chitin-component + H2O → chitobiose in the extracellular. MAR03986, encoded by CHIT1 or CHIA. PMID 17267599. Closed in the default model.
- chitobiose + H2O → 2 N-acetylglucosamine in the lysosome. MAR03988 (EC 3.2.1.52), encoded by HEXB or HEXD or HEXA. PMID 10481922, 2423070, 6219664, 758959.
- H+ + UDP-glucuronate → CO2 + UDP-xylose in the endoplasmic reticulum. MAR04124 (EC 4.1.1.35), encoded by UXS1. PMID 11877387.
- ATP + glucosamine → ADP + glucosamine-6-phosphate + H+ in the cytosol. MAR04494 (EC 2.7.1.1), encoded by GCK or HKDC1 or HK1 or HK2 or HK3. PMID 16906315, 7061426, 7150652, 8717435. Closed in the default model.
- glucosamine-6-phosphate + H2O → fructose-6-phosphate + H+ + NH3 in the cytosol. MAR04299 (EC 3.5.99.6), encoded by GNPDA1 or GNPDA2. PMID 10481053, 12965206, 14484386, 7577655. Closed in the default model.
- fructose-6-phosphate + glutamine → glucosamine-6-phosphate + glutamate in the cytosol. MAR04300 (EC 2.6.1.16), encoded by GFPT2 or GFPT1. PMID 10806197, 1247594. Closed in the default model.
- acetyl-CoA + glucosamine-6-phosphate → CoA + H+ + N-acetylglucosamine-6-phosphate in the cytosol. MAR04628 (EC 2.3.1.4), encoded by GNPNAT1. PMID 10777580, 13428743, 2390284.
- H2O + N-acetylglucosamine-6-phosphate → acetate + glucosamine-6-phosphate in the cytosol. MAR04629 (EC 3.5.1.25), encoded by AMDHD2 or CEMP1.
- N-acetylglucosamine-6-phosphate → N-acetylglucosamine-1-phosphate in the cytosol. MAR04631 (EC 5.4.2.3), encoded by PGM3. PMID 11004509, 1149741.
- H+ + N-acetylglucosamine-1-phosphate + UTP → PPi + UDP-N-acetylglucosamine in the cytosol. MAR04158 (EC 2.7.7.23), encoded by UAP1 or UAP1L1. PMID 6303311.
- UDP-N-acetyl-D-galactosamine ⇌ UDP-N-acetylglucosamine in the cytosol. MAR04159 (EC 5.1.3.7), encoded by GALE. PMID 11841944, 2820646, 656081.
- H2O + UDP-N-acetylglucosamine → H+ + N-acetyl-D-mannosamine + UDP in the cytosol. MAR04526 (EC 5.1.3.14), encoded by GNE. PMID 10431835, 15748884, 3740419, 4337336, 5063602, 5417402, 9305887, 9305888. Closed in the default model.
- N-acetyl-D-mannosamine ⇌ N-acetylglucosamine in the cytosol. MAR04527 (EC 5.1.3.8), encoded by RENBP. PMID 10502668, 11098137, 3977862, 3995085, 6303311, 9990133.
- ATP + N-acetylglucosamine → ADP + H+ + N-acetylglucosamine-6-phosphate in the cytosol. MAR04524 (EC 2.7.1.59), encoded by NAGK. PMID 10824116, 9523722.
- ATP + N-acetyl-D-mannosamine → ADP + H+ + N-acetylmannosamine-6-phosphate in the cytosol. MAR04528 (EC 2.7.1.60), encoded by GNE. PMID 10431835, 6303311. Closed in the default model.
- H2O + N-acetylmannosamine-6-phosphate + PEP → N-acetylneuraminate-9-phosphate + Pi in the cytosol. MAR04529 (EC 2.5.1.56, 2.5.1.57), encoded by NANS. PMID 10749855, 11886839, 3977862, 6093772. Closed in the default model.
- H2O + N-acetylneuraminate-9-phosphate → N-acetylneuraminate + Pi in the cytosol. MAR04530 (EC 3.1.3.29), encoded by NANP. PMID 16237198, 6093772, 6651781. Closed in the default model.
- H+ + N-acetylneuraminate + NADH + O2 → H2O + NAD+ + neungc in the cytosol. MAR04531 (EC 1.14.18.2), no gene assigned. PMID 11522391, 12192086.
- CMP-neuNGc + PPi ⇌ CTP + neungc in the cytosol. MAR04532 (EC 2.7.7.43), encoded by CMAS. PMID 1577759, 422125, 4288894, 4803836, 9689047.
- CTP + N-acetylneuraminate → CMP-N-acetylneuraminate + PPi in the cytosol. MAR08377 (EC 2.7.7.43), encoded by CMAS.
- N-acetyl-D-mannosamine + pyruvate ⇌ N-acetylneuraminate in the cytosol. MAR08373, encoded by NPL.
- H2O + UDP-N-acetylglucosamine → H+ + N-acetyl-D-mannosamine + UDP in the endoplasmic reticulum. MAR04525 (EC 5.1.3.14), encoded by GNE. PMID 10431835, 15748884, 3740419, 4337336, 5063602, 5417402, 9305887, 9305888. Closed in the default model.
- CMP-neuNGc + H2O + NAD+ → CMP-N-acetylneuraminate + H+ + NADH + O2 in the cytosol. MAR04533 (EC 1.14.18.2), no gene assigned. PMID 11211935, 2249689, 8112313. Closed in the default model.
- CMP-neuNGc + H2O + NADP+ → CMP-N-acetylneuraminate + H+ + NADPH + O2 in the cytosol. MAR04534 (EC 1.14.18.2), no gene assigned. PMID 10052592, 1964451, 2249689.
- CMP-N-acetylneuraminate + PPi ⇌ CTP + N-acetylneuraminate in the nucleus. MAR04536 (EC 2.7.7.43), encoded by CMAS. PMID 6084482, 9689047.
- ATP + N-acetylgalactosamine → ADP + H+ + N-acetylgalactosamine-1-phosphate in the cytosol. MAR08366, no gene assigned. Closed in the default model.
- H+ + N-acetylgalactosamine-1-phosphate + UTP → PPi + UDP-N-acetyl-D-galactosamine in the cytosol. MAR08368, no gene assigned. Closed in the default model.
- ITP + N-acetylgalactosamine → H+ + IDP + N-acetylgalactosamine-1-phosphate in the cytosol. MAR08367, no gene assigned. Closed in the default model.
- H2O + mannose-6-phosphate + PEP → 3-deoxy-D-glycero-D-galacto-2-nonulosonic acid-9-phosphate + Pi in the cytosol. MAR08371, encoded by NANS. Closed in the default model.
- 3-deoxy-D-glycero-D-galacto-2-nonulosonic acid-9-phosphate + H2O → 3-deoxy-D-glycero-D-galacto-2-nonulosonic acid + Pi in the cytosol. MAR08372, no gene assigned. Closed in the default model.
- chitin-component + H2O → N-acetylglucosamine in the cytosol. MAR08375 (EC 3.2.1.14), encoded by MANSC1 or CHI3L1 or CHIT1 or CHIA. Closed in the default model.
- chitin-component + H2O → N-acetylglucosamine in the extracellular. MAR08376 (EC 3.2.1.14), encoded by CHIA. Closed in the default model.